AGORA 1.03 Prevotella pallens ATCC 700821: Ubiquinone and other terpenoid-quinone biosynthesis
Organism: Prevotella pallens ATCC 700821
15 reactions and 9 genes.

1. S-adenosylmethione:2-demthylmenaquinole methyltransferase (menaquinone 8), EC 2.1.1.163
   2-Demethylmenaquinol 8 + S-Adenosyl-L-methionine -> S-Adenosyl-L-homocysteine + H+ + Menaquinol 8  (cytosol)
   Genes: 997353.4.peg.1051

2. S-adenosylmethione:2-demthylmenaquinone methyltransferase (menaquinone 8)
   2-Demethylmenaquinone 8 + S-Adenosyl-L-methionine <-> S-Adenosyl-L-homocysteine + H+ + Menaquinone 8  (cytosol)
   Genes: g.28900.CDS.1868

3. 2-heptaprenyl-1,4-naphthoquinone methyltransferase (EC 2.1.1.163)
   S-Adenosyl-L-methionine + Demethylphylloquinone <-> S-Adenosyl-L-homocysteine + H+ + phylloquinone  (cytosol)
   Genes: g.28900.CDS.1868

4. isochorismate synthase, EC 5.4.4.2
   chorismate <-> Isochorismate  (cytosol)
   Genes: 997353.4.peg.1606

5. 2-succinyl-5-enolpyruvyl-6-hydroxy-3-cyclohexene-1-carboxylic-acid synthase
   2-Oxoglutarate + H+ + Isochorismate -> 2-Succinyl-5-enolpyruvyl-6-hydroxy-3-cyclohexene-1-carboxylate + CO2  (cytosol)
   Genes: 997353.4.peg.1607

6. 2-octaprenyl-6-methoxyphenol hydroxylase (anaerobic)
   2-Octaprenyl-6-methoxyphenol + 2 ATP + 3 H2O + NAD+ -> 2-Octaprenyl-6-methoxy-1,4-benzoquinol + 2 ADP + 3 H+ + NADH + 2 phosphate  (cytosol)

7. 2-Octaprenyl-6-methoxy-benzoquinol methylase, EC 2.1.1.201
   2-Octaprenyl-6-methoxy-1,4-benzoquinol + S-Adenosyl-L-methionine -> 2-Octaprenyl-3-methyl-6-methoxy- 1,4-benzoquinol + S-Adenosyl-L-homocysteine + H+  (cytosol)
   Genes: 997353.4.peg.1051

8. 2-Octaprenyl-3-methyl-6-methoxy-1,4-benzoquinol hydroxylase (anaerobic)
   2-Octaprenyl-3-methyl-6-methoxy- 1,4-benzoquinol + 2 ATP + 3 H2O + NAD+ -> 2-Octaprenyl-3-methyl-5-hydroxy-6-methoxy-1,4-benzoquinol + 2 ADP + 3 H+ + NADH + 2 phosphate  (cytosol)

9. 3-Dimethylubiquinonol 3-methyltransferase, EC 2.1.1.64
   2-Octaprenyl-3-methyl-5-hydroxy-6-methoxy-1,4-benzoquinol + S-Adenosyl-L-methionine -> S-Adenosyl-L-homocysteine + H+ + Ubiquinol-8  (cytosol)

10. 2-Octaprenylphenol hydroxylase (anaerobic)
   2-Octaprenylphenol + 2 ATP + 3 H2O + NAD+ -> 2-Octaprenyl-6-hydroxyphenol + 2 ADP + 3 H+ + NADH + 2 phosphate  (cytosol)

11. O-succinylbenzoate-CoA synthase, EC 4.2.1.113
   2-Succinyl-6-hydroxy-2,4-cyclohexadiene-1-carboxylate -> H2O + o-Succinylbenzoate  (cytosol)
   Genes: 997353.4.peg.1610

12. o-succinylbenzoate-CoA ligase, EC 6.2.1.26
   ATP + CoA + o-Succinylbenzoate -> AMP + Diphosphate + O-Succinylbenzoyl-CoA  (cytosol)
   Genes: 997353.4.peg.1611

13. 1,4-dihydroxy-2-naphthoyl-CoA synthase
   H+ + O-Succinylbenzoyl-CoA -> 1,4-Dihydroxy-2-naphthoyl-CoA + H2O  (cytosol)
   Genes: 997353.4.peg.1608

14. naphthoate synthase, EC 4.1.3.36
   O-Succinylbenzoyl-CoA -> CoA + 1,4-Dihydroxy-2-naphthoate  (cytosol)
   Genes: g.28900.CDS.1645

15. 1,4-dihydroxy-2-naphthoate octaprenyltransferase
   1,4-Dihydroxy-2-naphthoate + all-trans-Octaprenyl diphosphate -> 2-Demethylmenaquinone 8 + CO2 + H+ + Diphosphate  (cytosol)
   Genes: 997353.4.peg.1288

Genes: 997353.4.peg.1051, g.28900.CDS.1868, 997353.4.peg.1288, 997353.4.peg.1608, 997353.4.peg.1606, g.28900.CDS.1645, 997353.4.peg.1607, 997353.4.peg.1611, 997353.4.peg.1610